One subsystem of KBase model GCF_000068585.1, a genome-scale metabolic model of Chlamydia trachomatis L2/434/Bu: 7 reactions and 3 genes.
The model file names no subsystems; reactions are grouped by the subsystem or pathway that their identifiers have in BiGG, VMH, KEGG or MetaCyc, so a group may be only a fragment of its pathway.

1. LL-2,6-Diaminoheptanedioate 2-epimerase, EC 5.1.1.7
   LL-2,6-Diaminopimelate <-> meso-2,6-Diaminopimelate  (cytosol)
   Genes: CTL0689
   KEGG R02735

2. UDP-N-acetylmuramoyl-L-alanyl-D-glutamate:(L)-meso-2,6-diaminoheptanedioate gamma-ligase (ADP-forming), EC 6.3.2.13
   ATP + meso-2,6-Diaminopimelate + UDP-N-acetylmuramoyl-L-alanyl-D-glutamate -> ADP + Phosphate + H+ + UDP-N-acetylmuramoyl-L-alanyl-D-gamma-glutamyl-meso-2-6-diaminopimelate  (cytosol)
   Genes: CTL0521
   KEGG R02788

3. UDP-N-acetylmuramoyl-L-alanyl-D-glutamyl-meso-2,6-diaminoheptanedioate:D-alanyl-D-alanine ligase(ADP-forming), EC 6.3.2.10, 6.3.2.15
   ATP + Ala-Ala + UDP-N-acetylmuramoyl-L-alanyl-D-gamma-glutamyl-meso-2-6-diaminopimelate -> ADP + Phosphate + H+ + UDP-N-acetylmuramoyl-L-alanyl-D-glutamyl-6-carboxy-L-lysyl-D-alanyl- D-alanine  (cytosol)
   KEGG R04617

4. meso-2,6-diaminoheptanedioate carboxy-lyase (L-lysine-forming), EC 4.1.1.20
   H+ + meso-2,6-Diaminopimelate -> CO2 + L-Lysine  (cytosol)
   KEGG R00451

5. rxn03012, EC 3.5.99.-
   L-2-Amino-6-oxopimelate -> H2O + H+ + tetrahydrodipicolinate  (cytosol)
   KEGG R04336

6. LL-2,6-diaminoheptanedioate:2-oxoglutarate aminotransferase, EC 2.6.1.83
   2-Oxoglutarate + LL-2,6-Diaminopimelate -> H2O + L-Glutamate + H+ + tetrahydrodipicolinate  (cytosol)
   Genes: CTL0646
   KEGG R07613

7. 2,3,4,5-Tetrahydrodipicolinate:NADP+ oxidoreductase, EC 1.3.1.26
   NADPH + H+ + Dihydrodipicolinate -> NADP + tetrahydrodipicolinate  (cytosol)
   KEGG R04199

Genes: CTL0689, CTL0521, CTL0646

Subsystem: Lysine biosynthesis